Volvox_carteri_SEED_model (dengxiao01/model_contorl): (aminomethyl)phosphonate degradation
Organism: Volvox carteri
5 reactions and 3 genes.
The model file names no subsystems; reactions are grouped by the subsystem or pathway that their identifiers have in BiGG, VMH, KEGG or MetaCyc, so a group may be only a fragment of its pathway.

1. diphosphate phosphohydrolase (rxn00001_c0), EC 3.6.1.1
   H2O + PPi <-> 2 Phosphate + H+  (cytosol_0)
   Genes: (Vocar20011227m or Vocar20003627m) or Vocar20005031m

2. diphosphate phosphohydrolase d0 (rxn00001_d0), EC 3.6.1.1
   H2O + PPi <-> 2 Phosphate + H+  (stroma_0)
   Genes: Vocar20011227m or Vocar20003627m

3. diphosphate phosphohydrolase g0 (rxn00001_g0), EC 3.6.1.1
   H2O + PPi <-> 2 Phosphate + H+  (Golgi_0)
   Genes: Vocar20005031m

4. diphosphate phosphohydrolase v0 (rxn00001_v0), EC 3.6.1.1
   H2O + PPi <-> 2 Phosphate + H+  (vacuole_0)
   Genes: Vocar20005031m

5. diphosphate phosphohydrolase w0 (rxn00001_w0), EC 3.6.1.1
   H2O + PPi <-> 2 Phosphate + H+  (cell_Wall_0)
   Genes: Vocar20005031m